De Novo Triacylglycerol Biosynthesis TG(21:0/16:0/18:0) (SMP0026329, PW027204)

Organism: Homo sapiens
Category: Metabolite Pathway / Metabolic

Summary:
A triglyceride (TG, triacylglycerol, TAG, or triacylglyceride) is an ester derived from glycerol and three fatty acids. Triglycerides are the main constituents of body fat in humans and other animals, as well as vegetable fat. They are also present in the blood to enable the bidirectional transference of adipose fat and blood glucose from the liver, and are a major component of human skin oils. (Wikipedia) De novo biosynthesis of triglycerides is also known as the phosphatidic acid pathway, and it is mainly associated with the liver and adipose tissue. All membrane-localized enzymes are coloured dark green in the image. First, dihydroxyacetone phosphate (or glycerone phosphate) from glycolysis is used by the cytosolic enzyme glycerol-3-phosphate dehydrogenase [NAD(+)] to synthesize sn-glycerol 3-phosphate. Second, the mitochondrial outer membrane enzyme glycerol-3-phosphate acyltransferase esterifies an acyl-group to the sn-1 position of sn-glycerol 3-phosphate to form 1-acyl-sn-glycerol 3-phosphate (lysophosphatidic acid or LPA). The next three steps are localized to the endoplasmic reticulum membrane. The enzyme 1-acyl-sn-glycerol-3-phosphate acyltransferase converts LPA into phosphatidic acid (1,2-diacyl-sn-glycerol 3-phosphate) by esterifying an acyl-group to the sn-2 position of the glycerol backbone. Next, magnesium-dependent phosphatidate phosphatase catalyzes the conversion of phosphatidic acid into diacylglycerol. Last, the enzyme diacylglycerol O-acyltransferase synthesizes triacylglycerol from diacylglycerol and a fatty acyl-CoA.

Reactions:
1. NADH + Dihydroxyacetone phosphate + Hydrogen Ion => NAD + Glycerol 3-phosphate; catalysed by Glycerol-3-phosphate dehydrogenase [NAD(+)], cytoplasmic (GPD1)
2. Heneicosanoyl-CoA + Glycerol 3-phosphate => Coenzyme A + LPA(21:0/0:0); catalysed by Glycerol-3-phosphate acyltransferase 1, mitochondrial (GPAM)
3. LPA(21:0/0:0) + Palmityl-CoA => Coenzyme A + PA(21:0/16:0); catalysed by 1-acyl-sn-glycerol-3-phosphate acyltransferase alpha (AGPAT1)
4. Water + PA(21:0/16:0) => DG(21:0/16:0/0:0) + Phosphate; catalysed by Phosphatidate phosphatase LPIN1 (LPIN1)
5. DG(21:0/16:0/0:0) + Stearoyl-CoA => Coenzyme A + TG(21:0/16:0/18:0); catalysed by Diacylglycerol O-acyltransferase 1 (DGAT1)

Linked pathways:
Glycolysis via Dihydroxyacetone phosphate

Proteins:
Glycerol-3-phosphate acyltransferase 1, mitochondrial (GPAM, Q9HCL2); Glycerol-3-phosphate dehydrogenase [NAD(+)], cytoplasmic (GPD1, P21695); 1-acyl-sn-glycerol-3-phosphate acyltransferase alpha (AGPAT1, Q99943); Diacylglycerol O-acyltransferase 1 (DGAT1, O75907); Phosphatidate phosphatase LPIN1 (LPIN1, Q14693)

Metabolites:
Coenzyme A; DG(21:0/16:0/0:0); Dihydroxyacetone phosphate; Glycerol 3-phosphate; Heneicosanoyl-CoA; Hydrogen Ion; LPA(21:0/0:0); NAD; NADH; PA(21:0/16:0); Palmityl-CoA; Phosphate; Stearoyl-CoA; TG(21:0/16:0/18:0); Water

References:
PMID 18238778, PMID 21873652, PMID 16214399, PMID 8944226, PMID 24549054, PMID 7772607, PMID 14702039, PMID 17974005